Valine, leucine and isoleucine degradation in Lactiplantibacillus plantarum
Subsystem of Lactobacillus plantarum strain MPL16 (Tjmoutinho/Lactobacillus), a genome-scale metabolic model of Lactiplantibacillus plantarum. It holds 3 reactions and 1 gene.
The model file names no subsystems; reactions are grouped by the subsystem or pathway that their identifiers have in BiGG, VMH, KEGG or MetaCyc, so a group may be only a fragment of its pathway.

- 2-Oxoglutarate + L-Isoleucine <=> L-Glutamate + 3MOP in the cytosol. L-Isoleucine:2-oxoglutarate aminotransferase (EC 2.6.1.42), encoded by 1590_._267_._peg_._2004.
- 2-Oxoglutarate + L-Valine <=> L-Glutamate + 3-Methyl-2-oxobutanoate in the cytosol. L-Valine:2-oxoglutarate aminotransferase (EC 2.6.1.42, 2.6.1.6), encoded by 1590_._267_._peg_._2004.
- 2-Oxoglutarate + L-Leucine <=> L-Glutamate + 4MOP in the cytosol. L-Leucine:2-oxoglutarate aminotransferase (EC 2.6.1.42, 2.6.1.6, 2.6.1.67), encoded by 1590_._267_._peg_._2004.